One subsystem of Solarfood_original (AzizBenA/iABA974_SoF1_GEM), a genome-scale metabolic model of an organism or community that the file does not name: 6 reactions and 3 genes.
The model file names no subsystems; reactions are grouped by the subsystem or pathway that their identifiers have in BiGG, VMH, KEGG or MetaCyc, so a group may be only a fragment of its pathway.

1. 4-hydroxybenzoate--coenzyme A ligase, EC 6.2.1.27
   4-Hydroxybenzoate + ATP + CoA -> 4 hydroxybenoyl CoA + AMP + Diphosphate  (cytosol)
   Genes: AAFOLC_08150
   Rhea 23116, 23117; KEGG R01300; MetaNetX MNXR96224

2. Succinyl:4-hydroxybenzoate CoA transferase
   4-Hydroxybenzoate + Succinyl-CoA <-> 4 hydroxybenoyl CoA + Succinate  (cytosol)
   MetaNetX MNXR104615

3. Benzoylsuccinyl-CoA thiolase
   CoA + 4 H+ + O-Succinylbenzoyl-CoA <-> Benzoyl-CoA + Succinyl-CoA  (cytosol)
   MetaNetX MNXR96324

4. Benzyl alcohol dehydrogenase, EC 1.1.1.1, 1.1.1.21, 1.1.1.90
   Benzyl alcohol + NAD+ <-> Benzaldehyde + H+ + NADH  (cytosol)
   Genes: AAFOLC_11865
   KEGG R01487, R01763; MetaNetX MNXR96362

5. Benzaldehyde dehydrogenase, EC 1.2.1.28, 1.2.1.29
   Benzaldehyde + H2O + NAD+ <-> Benzoate + 2 H+ + NADH  (cytosol)
   Genes: AAFOLC_08760
   Rhea 11840, 11841; KEGG R01419, R01486; MetaNetX MNXR96365

6. Benzoate CoA ligase, EC 6.2.1.25
   ATP + Benzoate + CoA + 4 H+ -> AMP + Benzoyl-CoA + Diphosphate  (cytosol)
   Genes: AAFOLC_08150
   Rhea 10132, 10133; KEGG R01422; MetaNetX MNXR96223

Genes: AAFOLC_08150, AAFOLC_11865, AAFOLC_08760

Subsystem: Aromatic Compound degradation